One subsystem of EMBL GEMs Coprobacter fastidiosus NSB1, a genome-scale metabolic model of Coprobacter fastidiosus NSB1: 109 reactions and 10 genes.
The model file names no subsystems; reactions are grouped by the subsystem or pathway that their identifiers have in BiGG, VMH, KEGG or MetaCyc, so a group may be only a fragment of its pathway.

reaction | equation | compartment | EC | gene rule | PMID
2-acyl-glycerophospho-ethanolamine acyltransferase (n-C18:0) | 2-Acyl-sn-glycero-3-phosphoethanolamine (n-C18:0) + ATP + Octadecanoate (n-C18:0) => AMP + Phosphatidylethanolamine (dioctadecanoyl, n-C18:0) + Diphosphate | cytosol | 2.3.1.40 | WP_022602565.1 | -
2-acyl-glycerophospho-glycerol acyltransferase (n-C18:0) | 2-Acyl-sn-glycero-3-phosphoglycerol (n-C18:0) + ATP + Octadecanoate (n-C18:0) => AMP + Phosphatidylglycerol (dioctadecanoyl, n-C18:0) + Diphosphate | cytosol | - | WP_022602565.1 | -
Diacylglycerol kinase (n-C14:0) | 1,2-Diacyl-sn-glycerol (ditetradecanoyl, n-C14:0) + ATP => ADP + H+ + 1,2-ditetradecanoyl-sn-glycerol 3-phosphate | cytosol | - | - | -
CDP-diacylglycerol synthetase (n-C14:0) | CTP + H+ + 1,2-ditetradecanoyl-sn-glycerol 3-phosphate => CDP-1,2-ditetradecanoylglycerol + Diphosphate | cytosol | 2.7.7.41 | AC0UMU_RS02310 or AC0UMU_RS09870 | -
Phosphatidylglycerol synthase (n-C14:0) | CDP-1,2-ditetradecanoylglycerol + Glycerol 3-phosphate => CMP + H+ + Phosphatidylglycerophosphate (ditetradecanoyl, n-C14:0) | cytosol | - | - | -
Phosphatidylglycerol phosphate phosphatase (n-C14:0) | H2O + Phosphatidylglycerophosphate (ditetradecanoyl, n-C14:0) => Phosphatidylglycerol (ditetradecanoyl, n-C14:0) + Phosphate | cytosol | - | AC0UMU_RS11535 | -
Phosphatidylserine syntase (n-C14:0) | CDP-1,2-ditetradecanoylglycerol + L-Serine => CMP + H+ + Phosphatidylserine (ditetradecanoyl, n-C14:0) | cytosol | - | WP_022602810.1 | -
Phosphatidylserine decarboxylase (n-C14:0) | H+ + Phosphatidylserine (ditetradecanoyl, n-C14:0) => CO2 + Phosphatidylethanolamine (ditetradecanoyl, n-C14:0) | cytosol | - | AC0UMU_RS00650 | -
Diacylglycerol kinase (n-C14:1) | 1,2-Diacyl-sn-glycerol (ditetradec-7-enoyl, n-C14:1) + ATP => ADP + H+ + 1,2-ditetradec-7-enoyl-sn-glycerol 3-phosphate | cytosol | - | - | -
CDP-diacylglycerol synthetase (n-C14:1) | CTP + H+ + 1,2-ditetradec-7-enoyl-sn-glycerol 3-phosphate => CDP-1,2-ditetradec-7-enoylglycerol + Diphosphate | cytosol | 2.7.7.41 | AC0UMU_RS09870 | -
Phosphatidylglycerol synthase (n-C14:1) | CDP-1,2-ditetradec-7-enoylglycerol + Glycerol 3-phosphate => CMP + H+ + Phosphatidylglycerophosphate (ditetradec-7-enoyl, n-C14:1) | cytosol | - | - | -
Phosphatidylglycerol phosphate phosphatase (n-C14:1) | H2O + Phosphatidylglycerophosphate (ditetradec-7-enoyl, n-C14:1) => Phosphatidylglycerol (ditetradec-7-enoyl, n-C14:1) + Phosphate | cytosol | - | AC0UMU_RS11535 | -
Phosphatidylserine syntase (n-C14:1) | CDP-1,2-ditetradec-7-enoylglycerol + L-Serine => CMP + H+ + Phosphatidylserine (ditetradec-7-enoyl, n-C14:1) | cytosol | - | WP_022602810.1 | -
Phosphatidylserine decarboxylase (n-C14:1) | H+ + Phosphatidylserine (ditetradec-7-enoyl, n-C14:1) => CO2 + Phosphatidylethanolamine (ditetradec-7-enoyl, n-C14:1) | cytosol | - | AC0UMU_RS00650 | -
Diacylglycerol kinase (n-C16:1) | 1,2-Diacyl-sn-glycerol (dihexadec-9-enoyl, n-C16:1) + ATP => ADP + H+ + 1,2-dihexadec-9-enoyl-sn-glycerol 3-phosphate | cytosol | - | - | -
CDP-diacylglycerol synthetase (n-C16:1) | CTP + H+ + 1,2-dihexadec-9-enoyl-sn-glycerol 3-phosphate => CDP-1,2-dihexadec-9-enoylglycerol + Diphosphate | cytosol | 2.7.7.41 | AC0UMU_RS02310 or AC0UMU_RS09870 | -
Phosphatidylglycerol synthase (n-C16:1) | CDP-1,2-dihexadec-9-enoylglycerol + Glycerol 3-phosphate => CMP + H+ + Phosphatidylglycerophosphate (dihexadec-9-enoyl, n-C16:1) | cytosol | 2.7.8.5 | - | -
Phosphatidylglycerol phosphate phosphatase (n-C16:1) | H2O + Phosphatidylglycerophosphate (dihexadec-9-enoyl, n-C16:1) => Phosphatidylglycerol (dihexadec-9-enoyl, n-C16:1) + Phosphate | cytosol | 3.1.3.27 | AC0UMU_RS11535 | -
Phosphatidylserine syntase (n-C16:1) | CDP-1,2-dihexadec-9-enoylglycerol + L-Serine => CMP + H+ + Phosphatidylserine (dihexadec-9-enoyl, n-C16:1) | cytosol | 2.7.8.8 | WP_022602810.1 | -
Phosphatidylserine decarboxylase (n-C16:1) | H+ + Phosphatidylserine (dihexadec-9-enoyl, n-C16:1) => CO2 + Phosphatidylethanolamine (dihexadec-9enoyl, n-C16:1) | cytosol | 4.1.1.65 | AC0UMU_RS00650 | -
Diacylglycerol kinase (n-C18:1) | 1,2-Diacyl-sn-glycerol (dioctadec-11-enoyl, n-C18:1) + ATP => ADP + H+ + 1,2-dioctadec-11-enoyl-sn-glycerol 3-phosphate | cytosol | - | - | -
CDP-diacylglycerol synthetase (n-C18:1) | CTP + H+ + 1,2-dioctadec-11-enoyl-sn-glycerol 3-phosphate => CDP-1,2-dioctadec-11-enoylglycerol + Diphosphate | cytosol | 2.7.7.41 | AC0UMU_RS02310 or AC0UMU_RS09870 | -
Phosphatidylglycerol synthase (n-C18:1) | CDP-1,2-dioctadec-11-enoylglycerol + Glycerol 3-phosphate => CMP + H+ + Phosphatidylglycerophosphate (dioctadec-11-enoyl, n-C18:1) | cytosol | 2.7.8.5 | - | -
Phosphatidylglycerol phosphate phosphatase (n-C18:1) | H2O + Phosphatidylglycerophosphate (dioctadec-11-enoyl, n-C18:1) => Phosphatidylglycerol (dioctadec-11-enoyl, n-C18:1) + Phosphate | cytosol | 3.1.3.27 | AC0UMU_RS11535 | -
Phosphatidylserine syntase (n-C18:1) | CDP-1,2-dioctadec-11-enoylglycerol + L-Serine => CMP + H+ + Phosphatidylserine (dioctadec-11-enoyl, n-C18:1) | cytosol | 2.7.8.8 | WP_022602810.1 | -
Phosphatidylserine decarboxylase (n-C18:1) | H+ + Phosphatidylserine (dioctadec-11-enoyl, n-C18:1) => CO2 + Phosphatidylethanolamine (dioctadec-11-enoyl, n-C18:1) | cytosol | 4.1.1.65 | AC0UMU_RS00650 | -
Lysophospholipase L2 (2-acylglycerophosphoethanolamine, n-C12:0) | 2-Acyl-sn-glycero-3-phosphoethanolamine (n-C12:0) + H2O => Dodecanoate (n-C12:0) + Sn-Glycero-3-phosphoethanolamine + H+ | cytosol | - | - | -
2-acyl-glycerophospho-ethanolamine acyltransferase (n-C12:0) | 2-Acyl-sn-glycero-3-phosphoethanolamine (n-C12:0) + ATP + Dodecanoate (n-C12:0) => AMP + Phosphatidylethanolamine (didodecanoyl, n-C12:0) + Diphosphate | cytosol | - | WP_022602565.1 | -
2-acyl-glycerophospho-glycerol acyltransferase (n-C12:0) | 2-Acyl-sn-glycero-3-phosphoglycerol (n-C12:0) + ATP + Dodecanoate (n-C12:0) => AMP + Phosphatidylglycerol (didodecanoyl, n-C12:0) + Diphosphate | cytosol | - | WP_022602565.1 | -
Glycerophosphodiester phosphodiesterase (Glycerophosphoethanolamine) | Sn-Glycero-3-phosphoethanolamine + H2O => Ethanolamine + Glycerol 3-phosphate + H+ | cytosol | 3.1.4.46 | WP_022599662.1 | -
Glycerol-3-phosphate acyltransferase (C12:0) | Dodecanoyl-ACP (n-C12:0ACP) + Glycerol 3-phosphate => 1-dodecanoyl-sn-glycerol 3-phosphate + Acyl carrier protein | cytosol | 2.3.1.15 | - | -
1-tetradecanoyl-sn-glycerol 3-phosphate O-acyltransferase (n-C12:0) | 1-dodecanoyl-sn-glycerol 3-phosphate + Dodecanoyl-ACP (n-C12:0ACP) => Acyl carrier protein + 1,2-didodecanoyl-sn-glycerol 3-phosphate | cytosol | 2.3.1.51 | WP_022599824.1 or WP_031258505.1 | -
CDP-diacylglycerol synthetase (n-C12:0) | CTP + H+ + 1,2-didodecanoyl-sn-glycerol 3-phosphate => CDP-1,2-didodecanoylglycerol + Diphosphate | cytosol | 2.7.7.41 | AC0UMU_RS02310 or AC0UMU_RS09870 | -
Phosphatidylglycerol synthase (n-C12:0) | CDP-1,2-didodecanoylglycerol + Glycerol 3-phosphate => CMP + H+ + Phosphatidylglycerophosphate (didodecanoyl, n-C12:0) | cytosol | 2.7.8.5 | - | -
Phosphatidylglycerol phosphate phosphatase (n-C14:0) | H2O + Phosphatidylglycerophosphate (didodecanoyl, n-C12:0) => Phosphatidylglycerol (didodecanoyl, n-C12:0) + Phosphate | cytosol | 3.1.3.27 | AC0UMU_RS11535 | -
Phosphatidylserine syntase (n-C12:0) | CDP-1,2-didodecanoylglycerol + L-Serine => CMP + H+ + Phosphatidylserine (didodecanoyl, n-C12:0) | cytosol | 2.7.8.8 | WP_022602810.1 | -
Phosphatidylserine decarboxylase (n-C12:0) | H+ + Phosphatidylserine (didodecanoyl, n-C12:0) => CO2 + Phosphatidylethanolamine (didodecanoyl, n-C12:0) | cytosol | 4.1.1.65 | AC0UMU_RS00650 | -
Glycerol-3-phosphate acyltransferase (C14:0) | Glycerol 3-phosphate + Myristoyl-ACP (n-C14:0ACP) => 1-tetradecanoyl-sn-glycerol 3-phosphate + Acyl carrier protein | cytosol | 2.3.1.15 | - | -
1-tetradecanoyl-sn-glycerol 3-phosphate O-acyltransferase (n-C14:0) | 1-tetradecanoyl-sn-glycerol 3-phosphate + Myristoyl-ACP (n-C14:0ACP) => Acyl carrier protein + 1,2-ditetradecanoyl-sn-glycerol 3-phosphate | cytosol | 2.3.1.51 | WP_022599824.1 or WP_031258505.1 | -
Glycerol-3-phosphate acyltransferase (C14:1) | Glycerol 3-phosphate + Cis-tetradec-7-enoyl-[acyl-carrier protein] (n-C14:1) => 1-tetradec-7-enoyl-sn-glycerol 3-phosphate + Acyl carrier protein | cytosol | 2.3.1.15 | - | -
1-tetradec-7-enoyl-sn-glycerol 3-phosphate O-acyltransferase (n-C14:1) | 1-tetradec-7-enoyl-sn-glycerol 3-phosphate + Cis-tetradec-7-enoyl-[acyl-carrier protein] (n-C14:1) => Acyl carrier protein + 1,2-ditetradec-7-enoyl-sn-glycerol 3-phosphate | cytosol | 2.3.1.51 | WP_022599824.1 | -
Glycerol-3-phosphate acyltransferase (C16:0) | Glycerol 3-phosphate + Palmitoyl-ACP (n-C16:0ACP) => 1-hexadecanoyl-sn-glycerol 3-phosphate + Acyl carrier protein | cytosol | 2.3.1.15 | - | -
1-hexadecanoyl-sn-glycerol 3-phosphate O-acyltransferase (n-C16:0) | 1-hexadecanoyl-sn-glycerol 3-phosphate + Palmitoyl-ACP (n-C16:0ACP) => Acyl carrier protein + 1,2-dihexadecanoyl-sn-glycerol 3-phosphate | cytosol | 2.3.1.51 | WP_022599824.1 or WP_031258505.1 | -
CDP-diacylglycerol synthetase (n-C16:0) | CTP + H+ + 1,2-dihexadecanoyl-sn-glycerol 3-phosphate => CDP-1,2-dihexadecanoylglycerol + Diphosphate | cytosol | 2.7.7.41 | AC0UMU_RS02310 or AC0UMU_RS09870 | -
Phosphatidylglycerol synthase (n-C16:0) | CDP-1,2-dihexadecanoylglycerol + Glycerol 3-phosphate => CMP + H+ + Phosphatidylglycerophosphate (dihexadecanoyl, n-C16:0) | cytosol | 2.7.8.5 | - | -
Phosphatidylglycerol phosphate phosphatase (n-C16:0) | H2O + Phosphatidylglycerophosphate (dihexadecanoyl, n-C16:0) => Phosphatidylglycerol (dihexadecanoyl, n-C16:0) + Phosphate | cytosol | 3.1.3.27 | AC0UMU_RS11535 | -
Phosphatidylserine syntase (n-C16:0) | CDP-1,2-dihexadecanoylglycerol + L-Serine => CMP + H+ + Phosphatidylserine (dihexadecanoyl, n-C16:0) | cytosol | 2.7.8.8 | WP_022602810.1 | -
Phosphatidylserine decarboxylase (n-C16:0) | H+ + Phosphatidylserine (dihexadecanoyl, n-C16:0) => CO2 + Phosphatidylethanolamine (dihexadecanoyl, n-C16:0) | cytosol | 4.1.1.65 | AC0UMU_RS00650 | -
Glycerol-3-phosphate acyltransferase (C16:1) | Glycerol 3-phosphate + Cis-hexadec-9-enoyl-[acyl-carrier protein] (n-C16:1) => 1-hexadec-9-enoyl-sn-glycerol 3-phosphate + Acyl carrier protein | cytosol | 2.3.1.15 | - | -
1-hexadec-7-enoyl-sn-glycerol 3-phosphate O-acyltransferase (n-C16:1) | 1-hexadec-9-enoyl-sn-glycerol 3-phosphate + Cis-hexadec-9-enoyl-[acyl-carrier protein] (n-C16:1) => Acyl carrier protein + 1,2-dihexadec-9-enoyl-sn-glycerol 3-phosphate | cytosol | 2.3.1.51 | WP_022599824.1 or WP_031258505.1 | -
Glycerol-3-phosphate acyltransferase (C18:0) | Glycerol 3-phosphate + Octadecanoyl-ACP (n-C18:0ACP) => 1-octadecanoyl-sn-glycerol 3-phosphate + Acyl carrier protein | cytosol | 2.3.1.15 | - | -
1-octadecanoyl-sn-glycerol 3-phosphate O-acyltransferase (n-C18:0) | 1-octadecanoyl-sn-glycerol 3-phosphate + Octadecanoyl-ACP (n-C18:0ACP) => Acyl carrier protein + 1,2-dioctadecanoyl-sn-glycerol 3-phosphate | cytosol | 2.3.1.51 | WP_022599824.1 or WP_031258505.1 | -
CDP-diacylglycerol synthetase (n-C18:0) | CTP + H+ + 1,2-dioctadecanoyl-sn-glycerol 3-phosphate => CDP-1,2-dioctadecanoylglycerol + Diphosphate | cytosol | 2.7.7.41 | AC0UMU_RS02310 or AC0UMU_RS09870 | -
Phosphatidylglycerol synthase (n-C18:0) | CDP-1,2-dioctadecanoylglycerol + Glycerol 3-phosphate => CMP + H+ + Phosphatidylglycerophosphate (dioctadecanoyl, n-C18:0) | cytosol | 2.7.8.5 | - | -
Phosphatidylserine syntase (n-C18:0) | CDP-1,2-dioctadecanoylglycerol + L-Serine => CMP + H+ + Phosphatidylserine (dioctadecanoyl, n-C18:0) | cytosol | 2.7.8.8 | WP_022602810.1 | -
Phosphatidylserine decarboxylase (n-C18:0) | H+ + Phosphatidylserine (dioctadecanoyl, n-C18:0) => CO2 + Phosphatidylethanolamine (dioctadecanoyl, n-C18:0) | cytosol | 4.1.1.65 | AC0UMU_RS00650 | -
Glycerol-3-phosphate acyltransferase (C18:1) | Glycerol 3-phosphate + Cis-octadec-11-enoyl-[acyl-carrier protein] (n-C18:1) => 1-octadec-11-enoyl-sn-glycerol 3-phosphate + Acyl carrier protein | cytosol | 2.3.1.15 | - | -
1-octadec-7-enoyl-sn-glycerol 3-phosphate O-acyltransferase (n-C18:1) | 1-octadec-11-enoyl-sn-glycerol 3-phosphate + Cis-octadec-11-enoyl-[acyl-carrier protein] (n-C18:1) => Acyl carrier protein + 1,2-dioctadec-11-enoyl-sn-glycerol 3-phosphate | cytosol | 2.3.1.51 | WP_022599824.1 or WP_031258505.1 | -
Glycerol-3-phosphate dehydrogenase (NAD) | Glycerol 3-phosphate + NAD+ <=> Dihydroxyacetone phosphate + H+ + NADH | cytosol | 1.1.1.94 | WP_022600884.1 | -
Lysophospholipase L2 (2-acylglycerophosphoethanolamine, n-C14:0) | 2-Acyl-sn-glycero-3-phosphoethanolamine (n-C14:0) + H2O => Sn-Glycero-3-phosphoethanolamine + H+ + Tetradecanoate (n-C14:0) | cytosol | - | - | -
2-acyl-glycerophospho-ethanolamine acyltransferase (n-C14:0) | 2-Acyl-sn-glycero-3-phosphoethanolamine (n-C14:0) + ATP + Tetradecanoate (n-C14:0) => AMP + Phosphatidylethanolamine (ditetradecanoyl, n-C14:0) + Diphosphate | cytosol | - | WP_022602565.1 | -
2-acyl-glycerophospho-glycerol acyltransferase (n-C14:0) | 2-Acyl-sn-glycero-3-phosphoglycerol (n-C14:0) + ATP + Tetradecanoate (n-C14:0) => AMP + Phosphatidylglycerol (ditetradecanoyl, n-C14:0) + Diphosphate | cytosol | - | WP_022602565.1 | -
Lysophospholipase L2 (2-acylglycerophosphoethanolamine, n-C14:1) | 2-Acyl-sn-glycero-3-phosphoethanolamine (n-C14:1) + H2O => Sn-Glycero-3-phosphoethanolamine + H+ + Tetradecenoate (n-C14:1) | cytosol | - | - | -
2-acyl-glycerophospho-ethanolamine acyltransferase (n-C14:1) | 2-Acyl-sn-glycero-3-phosphoethanolamine (n-C14:1) + ATP + Tetradecenoate (n-C14:1) => AMP + Phosphatidylethanolamine (ditetradec-7-enoyl, n-C14:1) + Diphosphate | cytosol | - | WP_022602565.1 | -
2-acyl-glycerophospho-glycerol acyltransferase (n-C14:1) | 2-Acyl-sn-glycero-3-phosphoglycerol (n-C14:1) + ATP + Tetradecenoate (n-C14:1) => AMP + Phosphatidylglycerol (ditetradec-7-enoyl, n-C14:1) + Diphosphate | cytosol | - | WP_022602565.1 | -
Lysophospholipase L2 (2-acylglycerophosphoglycerol, n-C12:0) | 2-Acyl-sn-glycero-3-phosphoglycerol (n-C12:0) + H2O => Dodecanoate (n-C12:0) + Glycerophosphoglycerol + H+ | cytosol | - | - | -
Glycerophosphodiester phosphodiesterase (Glycerophosphoglycerol) | Glycerophosphoglycerol + H2O => Glycerol + Glycerol 3-phosphate + H+ | cytosol | 3.1.4.46 | WP_022599662.1 | -
Lysophospholipase L2 (2-acylglycerophosphoglycerol, n-C16:0) | 2-Acyl-sn-glycero-3-phosphoglycerol (n-C16:0) + H2O => Glycerophosphoglycerol + H+ + Hexadecanoate (n-C16:0) | cytosol | - | - | -
2-acyl-glycerophospho-ethanolamine acyltransferase (n-C16:0) | 2-Acyl-sn-glycero-3-phosphoethanolamine (n-C16:0) + ATP + Hexadecanoate (n-C16:0) => AMP + Phosphatidylethanolamine (dihexadecanoyl, n-C16:0) + Diphosphate | cytosol | 2.3.1.40 | WP_022602565.1 | -
2-acyl-glycerophospho-glycerol acyltransferase (n-C16:0) | 2-Acyl-sn-glycero-3-phosphoglycerol (n-C16:0) + ATP + Hexadecanoate (n-C16:0) => AMP + Phosphatidylglycerol (dihexadecanoyl, n-C16:0) + Diphosphate | cytosol | - | WP_022602565.1 | -
Lysophospholipase L2 (2-acylglycerophosphoglycerol, n-C16:1) | 2-Acyl-sn-glycero-3-phosphoglycerol (n-C16:1) + H2O => Glycerophosphoglycerol + H+ + Hexadecenoate (n-C16:1) | cytosol | - | - | -
2-acyl-glycerophospho-glycerol acyltransferase (n-C16:1) | 2-Acyl-sn-glycero-3-phosphoglycerol (n-C16:1) + ATP + Hexadecenoate (n-C16:1) => AMP + Phosphatidylglycerol (dihexadec-9-enoyl, n-C16:1) + Diphosphate | cytosol | - | WP_022602565.1 | -
Lysophospholipase L2 (2-acylglycerophosphoglycerol, n-C18:1) | 2-Acyl-sn-glycero-3-phosphoglycerol (n-C18:1) + H2O => Glycerophosphoglycerol + H+ + Octadecenoate (n-C18:1) | cytosol | - | - | -
2-acyl-glycerophospho-glycerol acyltransferase (n-C18:1) | 2-Acyl-sn-glycero-3-phosphoglycerol (n-C18:1) + ATP + Octadecenoate (n-C18:1) => AMP + Phosphatidylglycerol (dioctadec-11-enoyl, n-C18:1) + Diphosphate | cytosol | - | WP_022602565.1 | -
Phosphatidylglycerol phosphate phosphatase (periplasm, n-C14:0) | H2O + Phosphatidylglycerophosphate (didodecanoyl, n-C12:0) => Phosphatidylglycerol (didodecanoyl, n-C12:0) + Phosphate | periplasm | 3.1.3.27 | AC0UMU_RS11535 | -
Phospholipase A1 (phosphatidylglycerol, n-C12:0) (periplasm) | H2O + Phosphatidylglycerol (didodecanoyl, n-C12:0) => 2-Acyl-sn-glycero-3-phosphoglycerol (n-C12:0) + Dodecanoate (n-C12:0) + H+ | periplasm | - | - | -
Phosphatidylglycerol phosphate phosphatase (periplasm, n-C14:0) | H2O + Phosphatidylglycerophosphate (ditetradecanoyl, n-C14:0) => Phosphatidylglycerol (ditetradecanoyl, n-C14:0) + Phosphate | periplasm | - | AC0UMU_RS11535 | -
Cardiolipin synthase (periplasmic, n-C14:0) | 2 Phosphatidylglycerol (ditetradecanoyl, n-C14:0) <=> Cardiolipin (tetratetradecanoyl, n-C14:0) + Glycerol | periplasm | - | - | -
Cardiolipin hydrolase (periplasm, n-C14:0) | Cardiolipin (tetratetradecanoyl, n-C14:0) + H2O => H+ + 1,2-ditetradecanoyl-sn-glycerol 3-phosphate + Phosphatidylglycerol (ditetradecanoyl, n-C14:0) | periplasm | - | - | -
Phosphatidate phosphatase (periplasmic, n-C14:0) | H2O + 1,2-ditetradecanoyl-sn-glycerol 3-phosphate => 1,2-Diacyl-sn-glycerol (ditetradecanoyl, n-C14:0) + Phosphate | periplasm | - | - | -
Phospholipase A1 (phosphatidylglycerol, n-C14:0) (periplasm) | H2O + Phosphatidylglycerol (ditetradecanoyl, n-C14:0) => 2-Acyl-sn-glycero-3-phosphoglycerol (n-C14:0) + H+ + Tetradecanoate (n-C14:0) | periplasm | - | - | -
Cardiolipin synthase (periplasmic, n-C14:1) | 2 Phosphatidylglycerol (ditetradec-7-enoyl, n-C14:1) <=> Cardiolipin (tetratetradec-7-enoyl, n-C14:1) + Glycerol | periplasm | - | - | -
Cardiolipin hydrolase (periplasm, n-C14:1) | Cardiolipin (tetratetradec-7-enoyl, n-C14:1) + H2O => H+ + 1,2-ditetradec-7-enoyl-sn-glycerol 3-phosphate + Phosphatidylglycerol (ditetradec-7-enoyl, n-C14:1) | periplasm | - | - | -
Phosphatidate phosphatase (periplasmic, n-C14:1) | H2O + 1,2-ditetradec-7-enoyl-sn-glycerol 3-phosphate => 1,2-Diacyl-sn-glycerol (ditetradec-7-enoyl, n-C14:1) + Phosphate | periplasm | - | - | -
Phospholipase A1 (phosphatidylglycerol, n-C14:1) (periplasm) | H2O + Phosphatidylglycerol (ditetradec-7-enoyl, n-C14:1) => 2-Acyl-sn-glycero-3-phosphoglycerol (n-C14:1) + H+ + Tetradecenoate (n-C14:1) | periplasm | - | - | -
Cardiolipin synthase (periplasmic, n-C16:1) | 2 Phosphatidylglycerol (dihexadec-9-enoyl, n-C16:1) <=> Cardiolipin (tetrahexadec-9-enoyl, n-C16:1) + Glycerol | periplasm | - | - | -
Cardiolipin hydrolase (periplasm, n-C16:1) | Cardiolipin (tetrahexadec-9-enoyl, n-C16:1) + H2O => H+ + 1,2-dihexadec-9-enoyl-sn-glycerol 3-phosphate + Phosphatidylglycerol (dihexadec-9-enoyl, n-C16:1) | periplasm | - | - | -
Phosphatidate phosphatase (periplasmic, n-C16:1) | H2O + 1,2-dihexadec-9-enoyl-sn-glycerol 3-phosphate => 1,2-Diacyl-sn-glycerol (dihexadec-9-enoyl, n-C16:1) + Phosphate | periplasm | - | - | -
Phospholipase A1 (phosphatidylglycerol, n-C16:1) (periplasm) | H2O + Phosphatidylglycerol (dihexadec-9-enoyl, n-C16:1) => 2-Acyl-sn-glycero-3-phosphoglycerol (n-C16:1) + H+ + Hexadecenoate (n-C16:1) | periplasm | - | - | -
Cardiolipin synthase (periplasmic, n-C18:0) | 2 Phosphatidylglycerol (dioctadecanoyl, n-C18:0) <=> Cardiolipin (tetraoctadecanoyl, n-C18:0) + Glycerol | periplasm | - | - | -
Cardiolipin hydrolase (periplasm, n-C18:0) | Cardiolipin (tetraoctadecanoyl, n-C18:0) + H2O => H+ + 1,2-dioctadecanoyl-sn-glycerol 3-phosphate + Phosphatidylglycerol (dioctadecanoyl, n-C18:0) | periplasm | - | - | -
Phospholipase A2 (phosphatidate, n-C18:0) (periplasm) | H2O + 1,2-dioctadecanoyl-sn-glycerol 3-phosphate => 1-octadecanoyl-sn-glycerol 3-phosphate + H+ + Octadecanoate (n-C18:0) | periplasm | 3.1.1.4 | - | -
Lysophospholipase L1 (2-acylglycerophosphotidate, n-C18:0) (periplasm) | 1-octadecanoyl-sn-glycerol 3-phosphate + H2O => Glycerol 3-phosphate + H+ + Octadecanoate (n-C18:0) | periplasm | 3.1.1.5 | - | -
Phospholipase A1 (phosphatidylglycerol, n-C18:0) (periplasm) | H2O + Phosphatidylglycerol (dioctadecanoyl, n-C18:0) => 2-Acyl-sn-glycero-3-phosphoglycerol (n-C18:0) + H+ + Octadecanoate (n-C18:0) | periplasm | - | - | -
Phosphatidylglycerol phosphate phosphatase (periplasm, n-C14:1) | H2O + Phosphatidylglycerophosphate (ditetradec-7-enoyl, n-C14:1) => Phosphatidylglycerol (ditetradec-7-enoyl, n-C14:1) + Phosphate | periplasm | - | AC0UMU_RS11535 | -
Phosphatidylglycerol phosphate phosphatase (periplasm, n-C16:0) | H2O + Phosphatidylglycerophosphate (dihexadecanoyl, n-C16:0) => Phosphatidylglycerol (dihexadecanoyl, n-C16:0) + Phosphate | periplasm | 3.1.3.27 | AC0UMU_RS11535 | -
Phospholipase A1 (phosphatidylglycerol, n-C16:0) (periplasm) | H2O + Phosphatidylglycerol (dihexadecanoyl, n-C16:0) => 2-Acyl-sn-glycero-3-phosphoglycerol (n-C16:0) + H+ + Hexadecanoate (n-C16:0) | periplasm | - | - | -
Phosphatidylglycerol phosphate phosphatase (periplasm, n-C16:1) | H2O + Phosphatidylglycerophosphate (dihexadec-9-enoyl, n-C16:1) => Phosphatidylglycerol (dihexadec-9-enoyl, n-C16:1) + Phosphate | periplasm | 3.1.3.27 | AC0UMU_RS11535 | -
Phosphatidylglycerol phosphate phosphatase (periplasm, n-C18:0) | H2O + Phosphatidylglycerophosphate (dioctadecanoyl, n-C18:0) => Phosphatidylglycerol (dioctadecanoyl, n-C18:0) + Phosphate | periplasm | 3.1.3.27 | AC0UMU_RS11535 | -
Phosphatidylglycerol phosphate phosphatase (periplasm, n-C18:1) | H2O + Phosphatidylglycerophosphate (dioctadec-11-enoyl, n-C18:1) => Phosphatidylglycerol (dioctadec-11-enoyl, n-C18:1) + Phosphate | periplasm | 3.1.3.27 | AC0UMU_RS11535 | -
Phospholipase A1 (phosphatidylglycerol, n-C18:1) (periplasm) | H2O + Phosphatidylglycerol (dioctadec-11-enoyl, n-C18:1) => 2-Acyl-sn-glycero-3-phosphoglycerol (n-C18:1) + H+ + Octadecenoate (n-C18:1) | periplasm | - | - | -
Phospholipase A1 (phosphatidylethanolamine, n-C12:0) (periplasm) | H2O + Phosphatidylethanolamine (didodecanoyl, n-C12:0) => 2-Acyl-sn-glycero-3-phosphoethanolamine (n-C12:0) + Dodecanoate (n-C12:0) + H+ | periplasm | - | - | -
Phospholipase A1 (phosphatidylethanolamine, n-C14:0) (periplasm) | H2O + Phosphatidylethanolamine (ditetradecanoyl, n-C14:0) => 2-Acyl-sn-glycero-3-phosphoethanolamine (n-C14:0) + H+ + Tetradecanoate (n-C14:0) | periplasm | - | - | -
Phospholipase A1 (phosphatidylethanolamine, n-C14:1) (periplasm) | H2O + Phosphatidylethanolamine (ditetradec-7-enoyl, n-C14:1) => 2-Acyl-sn-glycero-3-phosphoethanolamine (n-C14:1) + H+ + Tetradecenoate (n-C14:1) | periplasm | - | - | -
Phospholipase A2 (phosphatidylethanolamine, n-C16:0) (periplasm) | H2O + Phosphatidylethanolamine (dihexadecanoyl, n-C16:0) => 1-Acyl-sn-glycero-3-phosphoethanolamine (n-C16:0) + H+ + Hexadecanoate (n-C16:0) | periplasm | - | - | -
Lysophospholipase L1 (2-acylglycerophosphoethanolamine, n-C16:0) (periplasm) | 1-Acyl-sn-glycero-3-phosphoethanolamine (n-C16:0) + H2O => Sn-Glycero-3-phosphoethanolamine + H+ + Hexadecanoate (n-C16:0) | periplasm | - | - | -
Phospholipase A2 (phosphatidylethanolamine, n-C18:0) (periplasm) | H2O + Phosphatidylethanolamine (dioctadecanoyl, n-C18:0) => 1-Acyl-sn-glycero-3-phosphoethanolamine (n-C18:0) + H+ + Octadecanoate (n-C18:0) | periplasm | - | - | -
Lysophospholipase L1 (2-acylglycerophosphoethanolamine, n-C18:0) (periplasm) | 1-Acyl-sn-glycero-3-phosphoethanolamine (n-C18:0) + H2O => Sn-Glycero-3-phosphoethanolamine + H+ + Octadecanoate (n-C18:0) | periplasm | - | - | -
Sulfite reductase | 5 H+ + 3 NADH + Sulfite => 3 H2O + Hydrogen sulfide + 3 NAD+ | cytosol | - | - | -

Subsystem: Glycerophospholipid metabolism